One subsystem of Path2Models BMID000000140716, a genome-scale metabolic model of Synechocystis sp. PCC 6803 substr. PCC-N: 23 reactions and 28 genes.
The model assigns no subsystems; reactions are grouped by the KEGG pathway of their KEGG reaction, so a group may be only a fragment of its pathway. Arrows are two-way because the pipeline did not curate directions.

1. D-Glucoside glucohydrolase, EC 3.2.1.21
   H2O + D-glucoside <-> a primary alcohol + alpha-D-glucose  (intracellular)
   Genes: SYNPCCN_1859

2. ATP:alpha-D-glucose 6-phosphotransferase, EC 2.7.1.1, 2.7.1.2
   H(+) + alpha-D-glucose 6-phosphate(2-) + ADP <-> ATP + alpha-D-glucose  (intracellular)
   Genes: SYNPCCN_2066 or SYNPCCN_2647

3. maltose glucohydrolase, EC 3.2.1.20
   maltose + H2O <-> 2 alpha-D-glucose  (intracellular)
   Genes: SYNPCCN_0224

4. alpha-D-Glucose 6-phosphate phosphohydrolase, EC 3.1.3.9
   H2O + alpha-D-glucose 6-phosphate(2-) <-> phosphate + alpha-D-glucose  (intracellular)
   Genes: SYNPCCN_2066 or SYNPCCN_2647

5. 1,4-alpha-D-Glucan:1,4-alpha-D-glucan 4-alpha-D-glycosyltransferase, EC 2.4.1.25
   maltose <-> D-glucopyranose + linear maltodextrin  (intracellular)
   Genes: SYNPCCN_0224

6. 1,4-alpha-D-Glucan:1,4-alpha-D-glucan 6-alpha-D-(1,4-alpha-D-glucano)-transferase, EC 2.4.1.18
   linear maltodextrin <-> starch  (intracellular)
   Genes: SYNPCCN_2108

7. 1,4-alpha-D-Glucan:orthophosphate alpha-D-glucosyltransferase, EC 2.4.1.1
   linear maltodextrin + alpha-D-glucose 1-phosphate(2-) <-> starch + phosphate  (intracellular)
   Genes: SYNPCCN_0976 or SYNPCCN_1011

8. R09995
   alpha,alpha-trehalose <-> starch  (intracellular)
   Genes: SYNPCCN_0122 or SYNPCCN_1077

9. ADP-glucose:1,4-alpha-D-glucan 4-alpha-D-glucosyltransferase, EC 2.4.1.21
   linear maltodextrin + ADP <-> ADP-D-glucose + linear maltodextrin  (intracellular)
   Genes: SYNPCCN_0047 or SYNPCCN_2052

10. ATP:alpha-D-glucose-1-phosphate adenylyltransferase, EC 2.7.7.27
   H(+) + ATP + alpha-D-glucose 1-phosphate(2-) <-> diphosphate(3-) + ADP-D-glucose  (intracellular)
   Genes: SYNPCCN_3114 or MetaCyc_GJOT_3173_MONOMER

11. CTP:alpha-D-glucose-1-phosphate cytidylyltransferase, EC 2.7.7.33
   H(+) + diphosphate(3-) + CDP-D-glucose(2-) <-> H(+) + CTP(3-) + alpha-D-glucose 1-phosphate(2-)  (intracellular)
   Genes: SYNPCCN_0325 or MetaCyc_GJOT_330_MONOMER

12. alpha-D-Glucose 1-phosphate 1,6-phosphomutase, EC 5.4.2.10, 5.4.2.2, 5.4.2.5, 5.4.2.6, 5.4.2.8
   alpha-D-glucose 6-phosphate(2-) <-> alpha-D-glucose 1-phosphate(2-)  (intracellular)
   Genes: SYNPCCN_3051 or MetaCyc_GJOT_3110_MONOMER

13. UTP:alpha-D-glucose-1-phosphate uridylyltransferase, EC 2.7.7.9
   H(+) + diphosphate(3-) + UDP-D-glucose(2-) <-> H(+) + UTP (3-) + alpha-D-glucose 1-phosphate(2-)  (intracellular)
   Genes: MetaCyc_GJOT_2293_MONOMER

14. Trehalose-6-phosphate phosphohydrolase, EC 3.1.3.12
   H2O + alpha,alpha-trehalose 6-phosphate(2-) <-> alpha,alpha-trehalose + phosphate  (intracellular)
   Genes: MetaCyc_GJOT_1800_MONOMER

15. UDPglucose:D-glucose-6-phosphate 1-alpha-D-glucosyltransferase, EC 2.4.1.15
   H(+) + UDP + alpha,alpha-trehalose 6-phosphate(2-) <-> alpha-D-glucose 6-phosphate(2-) + UDP-D-glucose(2-)  (intracellular)
   Genes: MetaCyc_GJOT_1800_MONOMER

16. alpha-D-Glucose 6-phosphate ketol-isomerase, EC 5.3.1.9
   beta-D-fructofuranose 6-phosphate(2-) <-> alpha-D-glucose 6-phosphate(2-)  (intracellular)
   Genes: SYNPCCN_1592 or MetaCyc_GJOT_1613_MONOMER

17. UDP-glucose:NAD+ 6-oxidoreductase, EC 1.1.1.22
   H2O + UDP-D-glucose(2-) + 2 NAD(+) <-> 3 H(+) + 2 NADH(2-) + UDP-alpha-D-glucuronate(3-)  (intracellular)
   Genes: SYNPCCN_0273 or MetaCyc_GJOT_276_MONOMER

18. UDP-glucose:D-fructose-6-phosphate 2-alpha-D-glucosyltransferase, EC 2.4.1.14
   H(+) + sucrose 6(F)-phosphate(2-) + UDP <-> UDP-D-glucose(2-) + beta-D-fructofuranose 6-phosphate(2-)  (intracellular)
   Genes: SYNPCCN_2817 or MetaCyc_GJOT_2865_MONOMER

19. ATP:D-fructose 6-phosphotransferase, EC 2.7.1.1, 2.7.1.4
   H(+) + ADP + beta-D-fructofuranose 6-phosphate(2-) <-> beta-D-fructofuranose + ATP  (intracellular)
   Genes: SYNPCCN_0986

20. sucrose-6F-phosphate phosphohydrolase, EC 3.1.3.24
   sucrose + phosphate <-> sucrose 6(F)-phosphate(2-) + H2O  (intracellular)
   Genes: MetaCyc_GJOT_1868_MONOMER

21. 1,4-beta-D-Glucan glucohydrolase, EC 3.2.1.21
   H2O + Cellulose <-> beta-D-glucose + Cellulose  (intracellular)
   Genes: SYNPCCN_1859

22. cellobiose glucohydrolase, EC 3.2.1.21
   H2O + cellobiose <-> 2 beta-D-glucose  (intracellular)
   Genes: SYNPCCN_1859

23. 1,4-(1,3;1,4)-beta-D-Glucan 4-glucanohydrolase, EC 3.2.1.4, 3.2.1.91
   H2O + Cellulose <-> cellobiose + Cellulose  (intracellular)
   Genes: SYNPCCN_2482

Genes: SYNPCCN_1592, MetaCyc_GJOT_1613_MONOMER, SYNPCCN_3051, MetaCyc_GJOT_3110_MONOMER, SYNPCCN_2066, SYNPCCN_2647, SYNPCCN_0273, MetaCyc_GJOT_276_MONOMER, SYNPCCN_0986, SYNPCCN_1859, SYNPCCN_2482, SYNPCCN_2817, MetaCyc_GJOT_2865_MONOMER, SYNPCCN_0325, MetaCyc_GJOT_330_MONOMER, SYNPCCN_3114, MetaCyc_GJOT_3173_MONOMER, SYNPCCN_2108, SYNPCCN_0976, SYNPCCN_1011, SYNPCCN_0224, SYNPCCN_0047, SYNPCCN_2052, SYNPCCN_0122, SYNPCCN_1077, MetaCyc_GJOT_1800_MONOMER, MetaCyc_GJOT_2293_MONOMER, MetaCyc_GJOT_1868_MONOMER

Subsystem: Starch and sucrose metabolism